Transport, Outer Membrane in an organism or community that the file does not name
Subsystem of GCF_964243945.1 (pascalaldo/bigg_models_data), a genome-scale metabolic model of an organism or community that the file does not name. It holds 12 reactions.
The model file names no subsystems; reactions are grouped by the subsystem or pathway that their identifiers have in BiGG, VMH, KEGG or MetaCyc, so a group may be only a fragment of its pathway.

1. Co transport via diffusion (extracellular to periplasm)
   Carbon monoxide [extracellular space] <-> Carbon monoxide [periplasm]
   Genes: none (spontaneous)

Boundary reactions, extracellular space, both ways: Beta alanylL alanine; Beta alanyl beta alanine; Beta alanylL glycine; Beta alanylL leucine; Beta Alaninamide; L-Carnosine; Guanine.

Boundary reactions, periplasm, both ways: Flavin adenine dinucleotide oxidized; FMN C17H19N4O9P; 3 Hydroxy 4Z decenic acid; 3 Hydroxydodecanoic acid.